Opt224308_1_SEED_model (taylor-oconnell/gapfilling_metabolic_networks): Propanoate metabolism
Organism: Bacillus subtilis subsp. subtilis str. 168
11 reactions and 10 genes.
The model file names no subsystems; reactions are grouped by the subsystem or pathway that their identifiers have in BiGG, VMH, KEGG or MetaCyc, so a group may be only a fragment of its pathway.

- CoA + Propionyladenylate -> Propionyl-CoA + AMP in the cytosol. Propinol adenylate:CoA ligase (AMP-forming) (EC 6.2.1.17), encoded by 0000000.0.peg.2971.
- Propionyl-CoA + H+ + Phosphate <-> Propionyl phosphate + CoA in the cytosol. acetyl-CoA:phosphate acetyltransferase (EC 2.3.1.8), encoded by 0000000.0.peg.3772.
- H+ + ATP + Propionate <-> Propionyl phosphate + ADP in the cytosol. ATP:acetate phosphotransferase (EC 2.7.2.1), encoded by 0000000.0.peg.2950.
- Propionyl-CoA + Oxaloacetate + H2O -> H+ + CoA + 2-Methylcitrate in the cytosol. 2-Methylcitrate oxaloacetate-lyase (EC 4.1.3.31), encoded by 0000000.0.peg.2418.
- 2-Methylcitrate <-> cis-2-Methylaconitate + H2O in the cytosol. 2-Hydroxybutane-1,2,3-tricarboxylate hydro-lyase (EC 4.2.1.79), encoded by 0000000.0.peg.2417.
- Methylisocitrate <-> cis-2-Methylaconitate + H2O in the cytosol. (2S,3R)-3-Hydroxybutane-1,2,3-tricarboxylate hydro-lyase (EC 4.2.1.99), encoded by 0000000.0.peg.1804.
- ATP + Propionate + CoA <-> Propionyl-CoA + Phosphate + ADP in the cytosol. Propanoate:CoA ligase (ADP-forming) (EC 6.2.1.13), encoded by 0000000.0.peg.2971.
- Glycerone-phosphate -> H+ + Phosphate + 2-Oxopropanal in the cytosol. Glycerone-phosphate phospho-lyase (EC 4.2.3.3), encoded by 0000000.0.peg.2252.
- Methylisocitrate <-> Succinate + Pyruvate in the cytosol. (2S,3R)-3-Hydroxybutane-1,2,3-tricarboxylate pyruvate-lyase (EC 4.1.3.30), encoded by 0000000.0.peg.2416.
- Acetate + Acetoacetyl-CoA <-> Acetoacetate + Acetyl-CoA in the cytosol. Acetoacetyl-CoA:acetate CoA-transferase (EC 2.8.3.8), encoded by 0000000.0.peg.1976 and 0000000.0.peg.1977.
- PPi + Propionyladenylate -> H+ + ATP + Propionate in the cytosol. Propanoate:CoA ligase (AMP-forming) (EC 6.2.1.17), encoded by 0000000.0.peg.2971.

Genes: 0000000.0.peg.3772, 0000000.0.peg.2971, 0000000.0.peg.2418, 0000000.0.peg.2950, 0000000.0.peg.2417, 0000000.0.peg.2252, 0000000.0.peg.2416, 0000000.0.peg.1976, 0000000.0.peg.1977, 0000000.0.peg.1804